Shewanella_sediminis_HAW-EB3_SEED_model (yw595/SEED): Glycerolipid and Glycerophospholipid Metabolism in Bacteria
Organism: Shewanella sediminis
3 reactions and 9 genes.

reaction | equation | compartment | EC | gene rule | PMID
Glycerol:NAD+ oxidoreductase | NAD + Glycerol ⇌ NADH + H+ + D-Glyceraldehyde | cytosol | 1.1.1.2 | (peg.2085) or (peg.2238) or (peg.2281) or (peg.2414) or (peg.3781) | -
D-Glyceraldehyde:NAD+ oxidoreductase | H2O + NAD + D-Glyceraldehyde ⇌ NADH + 2 H+ + Glycerate | cytosol | 1.2.1.3 | (peg.2239) or (peg.234) or (peg.3301) | -
ATP:(R)-glycerate 3-phosphotransferase | ATP + Glycerate ⇌ ADP + 3-Phosphoglycerate | cytosol | 2.7.1.31 | peg.2455 | -